One carbon pool by folate in Lactiplantibacillus plantarum
Subsystem of Lactobacillus plantarum strain Nizo2029 (Tjmoutinho/Lactobacillus), a genome-scale metabolic model of Lactiplantibacillus plantarum. It holds 11 reactions and 7 genes.
The model file names no subsystems; reactions are grouped by the subsystem or pathway that their identifiers have in BiGG, VMH, KEGG or MetaCyc, so a group may be only a fragment of its pathway.

- NADP + 5-Methyltetrahydrofolate <-> NADPH + H+ + 5-10-Methylenetetrahydrofolate in the cytosol. 5-methyltetrahydrofolate:NADP+ oxidoreductase (EC 1.5.1.20), encoded by 1590_._231_._peg_._2784.
- NADP + 5-10-Methylenetetrahydrofolate <-> NADPH + 5-10-Methenyltetrahydrofolate in the cytosol. 5,10-methylenetetrahydrofolate:NADP+ oxidoreductase (EC 1.5.1.5), encoded by 1590_._231_._peg_._1575 and 1590_._231_._peg_._1575.
- H2O + 5-10-Methenyltetrahydrofolate <-> H+ + 10-Formyltetrahydrofolate in the cytosol. 5,10-Methenyltetrahydrofolate 5-hydrolase(decyclizing) (EC 3.5.4.9), encoded by 1590_._231_._peg_._167 or (1590_._231_._peg_._1575 and 1590_._231_._peg_._1575).
- ATP + Formate + Tetrahydrofolate <-> ADP + Phosphate + 10-Formyltetrahydrofolate in the cytosol. Formate:tetrahydrofolate ligase (ADP-forming) (EC 6.3.4.3), encoded by 1590_._231_._peg_._167.
- 2 H+ + Tetrahydrofolate + N-Formyl-GAR <-> H2O + 5-10-Methenyltetrahydrofolate + GAR in the cytosol. rxn03005 (EC 2.1.2.2), encoded by 1590_._231_._peg_._461.
- H2O + 5-10-Methenyltetrahydrofolate <-> H+ + 5-Formyltetrahydrofolate in the cytosol. S-Aminomethyldihydrolipoylprotein:(6S)-tetrahydrofolate aminomethyltransferase (ammonia-forming) (EC 2.1.2.10), encoded by 1590_._231_._peg_._461.
- L-Glutamate + 5-Formyltetrahydrofolate <-> H+ + Tetrahydrofolate + N-Formyl-L-glutamate in the cytosol. 5-Formyltetrahydrofolate:L-glutamate N-formiminotransferase (EC 2.1.2.5), encoded by 1590_._231_._peg_._1559.
- NADP + Tetrahydrofolate <-> NADPH + H+ + Dihydrofolate in the cytosol. 5,6,7,8-Tetrahydrofolate:NADP+ oxidoreductase (EC 1.5.1.3), encoded by 1590_._231_._peg_._91.
- NADP + Dihydrofolate <-> NADPH + H+ + Folate in the cytosol. Dihydrofolate:NADP+ oxidoreductase (EC 1.5.1.3), encoded by 1590_._231_._peg_._91.
- ATP + 5-Formyltetrahydrofolate -> ADP + Phosphate + 5-10-Methenyltetrahydrofolate in the cytosol. 5-Formyltetrahydrofolate cyclo-ligase (ADP-forming) (EC 6.3.3.2), encoded by 1590_._231_._peg_._2203.
- NAD + 5-Methyltetrahydrofolate <-> NADH + H+ + 5-10-Methylenetetrahydrofolate in the cytosol. 5-methyltetrahydrofolate:NAD+ oxidoreductase (EC 1.5.1.20), encoded by 1590_._231_._peg_._2784.

Genes: 1590_._231_._peg_._2784, 1590_._231_._peg_._1575, 1590_._231_._peg_._1559, 1590_._231_._peg_._167, 1590_._231_._peg_._2203, 1590_._231_._peg_._461, 1590_._231_._peg_._91